Flagellar assembly - Pseudomonas aeruginosa PAO1-VE2
KEGG pathway paei02040
Organism: Pseudomonas aeruginosa PAO1-VE2 (Prokaryotes > Bacteria > other Gammaproteobacteria > Pseudomonas)
Genes are placed on KEGG's reference pathway by orthology. The organism may not use every step.
Class: Cellular Processes > Cell motility

Genes:
* fliE (N296_1137): flagellar hook-basal body complex protein FliE [K02408]
* fliF (N296_1138): flagellar M-ring protein FliF [K02409]
* fliG (N296_1139): flagellar motor switch protein FliG [K02410]
* N296_1140: flagellar assembly FliH family protein [K02411]
* fliI (N296_1141): flagellar protein export ATPase FliI [K02412; EC 7.4.2.8]
* fliJ (N296_1142): flagellar export protein FliJ [K02413]
* N296_1482: flagellar hook-length control FliK family protein [K02414]
* N296_1483: flagellar basal body-associated FliL family protein [K02415]
* N296_5412: flagellar basal body-associated FliL family protein [K02415]
* fliM (N296_1484): flagellar motor switch protein FliM [K02416]
* fliN (N296_1485): flagellar motor switch protein FliN [K02417]
* fliO (N296_1486): flagellar biosynthetic protein FliO [K02418]
* fliP (N296_1487): flagellar biosynthetic protein FliP [K02419]
* fliQ (N296_1488): flagellar biosynthetic protein FliQ [K02420]
* fliR (N296_1489): flagellar biosynthetic protein FliR [K02421]
* flhA (N296_1493): flagellar biosynthesis protein FlhA [K02400]
* flhB (N296_1490): flagellar biosynthetic protein FlhB [K02401]
* flgA (N296_3469): flagella basal body P-ring formation protein FlgA [K02386]
* flgB (N296_1114): flagellar basal-body rod protein FlgB [K02387]
* flgC (N296_1115): flagellar basal-body rod protein FlgC [K02388]
* N296_1116: hypothetical protein [K02389]
* N296_1117: flagellar hook-basal body family protein [K02390]
* flgF (N296_1118): flagellar basal-body rod protein FlgF [K02391]
* flgG (N296_1119): flagellar basal-body rod protein FlgG [K02392]
* N296_1120: flagellar L-ring family protein [K02393]
* N296_1121: flagellar P-ring family protein [K02394]
* flgJ (N296_1122): flagellar rod assembly protein/muramidase FlgJ [K02395]
* flgK (N296_1123): flagellar hook-associated protein FlgK [K02396]
* flgL (N296_1124): flagellar hook-associated protein 3 [K02397]
* N296_3649: ompA family protein [K21218]
* fliC (N296_1129): B-type flagellin [K02406]
* N296_1131: flagellar hook-associated family protein [K02407]
* fliS (N296_1132): flagellar protein FliS [K02422]
* N296_1133: putative signal transduction histidine kinase [K02423]
* N296_1501: motA/TolQ/ExbB proton channel family protein [K02556]
* motA (N296_5126): flagellar motor stator protein MotA [K02556]
* N296_1502: membrane MotB of proton-channel complex MotA/MotB family protein [K02557]
* N296_5125: membrane MotB of proton-channel complex MotA/MotB family protein [K02557]
* flgM (N296_3470): flagellar biosynthesis anti-sigma factor FlgM [K02398]
* N296_3471: flgN family protein [K02399]
* N296_322: bacterial extracellular solute-binding s, 3 family protein [K02424]
* rpoD (N296_591): RNA polymerase sigma factor RpoD [K03086]
* N296_1134: AAA domain family protein [K10941]
* rpoN (N296_4608): RNA polymerase sigma-54 factor [K03092]
* N296_1136: bacterial regulatory, Fis family protein [K10943]
* N296_1496: RNA polymerase sigma factor, FliA/WhiG family protein [K02405]
